AGORA2 Acinetobacter baumannii NIPH 601: Benzoate degradation
Organism: Acinetobacter baumannii NIPH 601
8 reactions and 13 genes.

1. protocatechuate 3,4-dioxygenase, EC 1.13.11.3
   Protocatechuate + O2 → 3-Carboxy-cis,cis-muconate + 2 H+  (cytosol)
   Genes: F918_RS12730 or F918_RS12725

2. 2-Carboxy-2,5-dihydro-5-oxofuran-2-acetate lyase (decyclizing), EC 5.5.1.2
   2-Carboxy-2,5-dihydro-5-oxofuran-2-acetate ⇌ 3-Carboxy-cis,cis-muconate + H+  (cytosol)
   Genes: F918_RS12705

3. 3-oxoadipyl-CoA thiolase, EC 2.3.1.174
   CoA + 3-Oxoadipyl-CoA → Acetyl-CoA + Succinyl-CoA  (cytosol)

4. benzoate 1,2-dioxygenase, EC 1.14.12.10
   benzoate + H+ + NADH + O2 → cis-1,2-dihydroxycyclohexa-3,5-diene-1-carboxylate + NAD+  (cytosol)
   Genes: (F918_RS13535 or F918_RS16140) or (F918_RS13530 or F918_RS12840 or F918_RS16135)

5. 1,2-dihydrodihydroxybenzoate dehydrogenase, EC 1.3.1.25
   cis-1,2-dihydroxycyclohexa-3,5-diene-1-carboxylate + NAD+ → Catechol + CO2 + H+ + NADH  (cytosol)
   Genes: F918_RS16150

6. Benzoate 1,2-dioxygenase, NADP, EC 1.14.12.10
   benzoate + H+ + NADPH + O2 → cis-1,2-dihydroxycyclohexa-3,5-diene-1-carboxylate + NADP+  (cytosol)
   Genes: (F918_RS13535 or F918_RS16140) or (F918_RS12840 or F918_RS16135 or F918_RS13530)

7. 4-carboxymuconolactone decarboxylase, EC 4.1.1.44
   2-Carboxy-2,5-dihydro-5-oxofuran-2-acetate + H+ → 5-Oxo-4,5-dihydrofuran-2-acetate + CO2  (cytosol)
   Genes: F918_RS15575 or F918_RS12720 or F918_RS10125

8. 3-oxoadipate enol-lactone hydrolase, EC 3.1.1.24
   5-Oxo-4,5-dihydrofuran-2-acetate + H2O → 3-Oxoadipate + H+  (cytosol)
   Genes: F918_RS12710

Genes: F918_RS12730, F918_RS12725, F918_RS13535, F918_RS16140, F918_RS13530, F918_RS12840, F918_RS16135, F918_RS16150, F918_RS15575, F918_RS12720, F918_RS10125, F918_RS12710, F918_RS12705